Cardiolipin Biosynthesis CL(8:0/13:0/i-14:0/i-17:0) (SMP0307088)

Organism: Mus musculus
Category: Metabolite Pathway / Metabolic

Summary
Cardiolipin (CL) is an important component of the inner mitochondrial membrane where it constitutes about 20% of the total lipid composition. It is essential for the optimal function of numerous enzymes that are involved in mitochondrial energy metabolism (Wikipedia). Cardiolipin biosynthesis occurs mainly in the mitochondria, but there also exists an alternative synthesis route for CDP-diacylglycerol that takes place in the endoplasmic reticulum. This second route may supplement this pathway. All membrane-localized enzymes are coloured dark green in the image. First, dihydroxyacetone phosphate (or glycerone phosphate) from glycolysis is used by the cytosolic enzyme glycerol-3-phosphate dehydrogenase [NAD(+)] to synthesize sn-glycerol 3-phosphate. Second, the mitochondrial outer membrane enzyme glycerol-3-phosphate acyltransferase esterifies an acyl-group to the sn-1 position of sn-glycerol 3-phosphate to form 1-acyl-sn-glycerol 3-phosphate (lysophosphatidic acid or LPA). Third, the enzyme 1-acyl-sn-glycerol-3-phosphate acyltransferase converts LPA into phosphatidic acid (PA or 1,2-diacyl-sn-glycerol 3-phosphate) by esterifying an acyl-group to the sn-2 position of the glycerol backbone. PA is then transferred to the inner mitochondrial membrane to continue cardiolipin synthesis. Fourth, magnesium-dependent phosphatidate cytidylyltransferase catalyzes the conversion of PA into CDP-diacylglycerol. Fifth, CDP-diacylglycerol--glycerol-3-phosphate 3-phosphatidyltransferase synthesizes phosphatidylglycerophosphate (PGP). Sixth, phosphatidylglycerophosphatase and protein-tyrosine phosphatase dephosphorylates PGP to form phosphatidylglycerol (PG). Last, cardiolipin synthase catalyzes the synthesis of cardiolipin by transferring a phosphatidyl group from a second CDP-diacylglycerol to PG. It requires a divalent metal cation cofactor.

References
PMID 3027100, PMID 3755721, PMID 3015943, PMID 1721057, PMID 16682971, PMID 16141072